Tryptophan metabolism in Staphylococcus aureus subsp aureus 132
Subsystem of AGORA2 Staphylococcus aureus subsp aureus 132, a genome-scale metabolic model of Staphylococcus aureus subsp aureus 132, version 2.01. It holds 9 reactions and 14 genes.

1. Acetyl Coenzyme A C-Acetyltransferase, EC 2.3.1.9
   2 Acetyl-CoA <-> Acetoacetyl-CoA + CoA  (cytosol)
   Genes: (SA132E_RS0102190 or SA132E_RS0103570 or SA132E_RS0101510) or (SA132E_RS0103570 or SA132E_RS0102190)

2. anthranilate synthase, EC 4.1.3.27
   chorismate + L-glutamine -> anthranilate + L-glutamate + H+ + Pyruvate  (cytosol)
   Genes: 644279.4.1457_1.peg or 644279.4.1458_2.peg

3. anthranilate phosphoribosyltransferase, EC 2.4.2.18
   anthranilate + 5-Phospho-alpha-D-ribose 1-diphosphate -> Diphosphate + N-(5-Phospho-D-ribosyl)anthranilate  (cytosol)
   Genes: 644279.4.1459_5.peg

4. phosphoribosylanthranilate isomerase, EC 5.3.1.24
   N-(5-Phospho-D-ribosyl)anthranilate <-> 1-(2-Carboxyphenylamino)-1-deoxy-D-ribulose 5-phosphate  (cytosol)
   Genes: 644279.4.1461_6.peg

5. indole-3-glycerol-phosphate synthase, EC 4.1.1.48
   1-(2-Carboxyphenylamino)-1-deoxy-D-ribulose 5-phosphate + H+ -> C-(3-Indolyl)-glycerol 3-phosphate + CO2 + H2O  (cytosol)
   Genes: 644279.4.1460_9.peg

6. tryptophan synthase (indoleglycerol phosphate), EC 4.2.1.20
   C-(3-Indolyl)-glycerol 3-phosphate + L-serine -> Glyceraldehyde 3-phosphate + H2O + L-tryptophan  (cytosol)
   Genes: 644279.4.1462_11.peg or 644279.4.1463_10.peg

7. (1S,2R)-1-C-(indol-3-yl)glycerol 3-phosphate, EC 4.2.1.20
   C-(3-Indolyl)-glycerol 3-phosphate <-> Glyceraldehyde 3-phosphate + Indole  (cytosol)
   Genes: SA132E_RS0107795 and SA132E_RS0107800

8. tryptophan synthase (indole), EC 4.2.1.122, 4.2.1.20
   Indole + L-serine -> H2O + L-tryptophan  (cytosol)
   Genes: SA132E_RS0107800 and SA132E_RS0107795

9. anthranilate synthase 2, EC 4.1.3.27
   chorismate + Ammonium -> anthranilate + H2O + H+ + Pyruvate  (cytosol)
   Genes: SA132E_RS0107775 and SA132E_RS0107770